One subsystem of Path2Models BMID000000140333, a genome-scale metabolic model of Phycisphaera mikurensis (strain NBRC 102666 / KCTC 22515 / FYK2301M01): 2 reactions and 1 gene.
The model assigns no subsystems; reactions are grouped by the KEGG pathway of their KEGG reaction, so a group may be only a fragment of its pathway. Arrows are two-way because the pipeline did not curate directions.

1. squalene mutase (cyclizing), EC 5.4.99.17
   squalene <=> hop-22(29)-ene  (intracellular)
   Genes: PSMK_10120
   KEGG R07322

2. squalene mutase (cyclizing), EC 4.2.1.129, 5.4.99.17
   H2O + squalene <=> hopan-22-ol  (intracellular)
   Genes: PSMK_10120
   KEGG R07323

Subsystem: Sesquiterpenoid and triterpenoid biosynthesis